AGORA2 Streptococcus pneumoniae 2082170: Tetrahydrobiopterin metabolism
Organism: Streptococcus pneumoniae 2082170
3 reactions and 2 genes.

1. 6, 7-Dihydropteridine Reductase (DHPR), EC 1.5.1.34
   6,7-dihydrobiopterin + proton + Nicotinamide adenine dinucleotide - reduced -> Nicotinamide adenine dinucleotide + 5,6,7,8-tetrahydrobiopterin  (cytosol)
   Genes: AMCSP18_RS07350

2. GTP Cyclohydrolase I (GTPCI), EC 3.5.4.16
   GTP + Water -> 7,8-dihydroneopterin 3-triphosphate(4-) + Formate + proton  (cytosol)
   Genes: 914146.3.456_1.peg

3. NADPH:6, 7-Dihydropteridine Oxidoreductase Ec:1.5.1.34 (r0398)
   6,7-dihydrobiopterin + proton + Nicotinamide adenine dinucleotide phosphate - reduced -> Nicotinamide adenine dinucleotide phosphate + 5,6,7,8-tetrahydrobiopterin  (cytosol)
   Genes: AMCSP18_RS07350

Genes: AMCSP18_RS07350, 914146.3.456_1.peg